# Cardiolipin Biosynthesis CL(18:1(11Z)/18:1(9Z)/22:5(4Z,7Z,10Z,13Z,16Z)/16:0) (SMP0070538, PW071554)

Organism: Mus musculus
Category: Metabolic

## Description
Cardiolipin (CL) is an important component of the inner mitochondrial membrane where it constitutes about 20% of the total lipid composition. It is essential for the optimal function of numerous enzymes that are involved in mitochondrial energy metabolism (Wikipedia). Cardiolipin biosynthesis occurs mainly in the mitochondria, but there also exists an alternative synthesis route for CDP-diacylglycerol that takes place in the endoplasmic reticulum. This second route may supplement this pathway. All membrane-localized enzymes are coloured dark green in the image. First, dihydroxyacetone phosphate (or glycerone phosphate) from glycolysis is used by the cytosolic enzyme glycerol-3-phosphate dehydrogenase [NAD(+)] to synthesize sn-glycerol 3-phosphate. Second, the mitochondrial outer membrane enzyme glycerol-3-phosphate acyltransferase esterifies an acyl-group to the sn-1 position of sn-glycerol 3-phosphate to form 1-acyl-sn-glycerol 3-phosphate (lysophosphatidic acid or LPA). Third, the enzyme 1-acyl-sn-glycerol-3-phosphate acyltransferase converts LPA into phosphatidic acid (PA or 1,2-diacyl-sn-glycerol 3-phosphate) by esterifying an acyl-group to the sn-2 position of the glycerol backbone. PA is then transferred to the inner mitochondrial membrane to continue cardiolipin synthesis. Fourth, magnesium-dependent phosphatidate cytidylyltransferase catalyzes the conversion of PA into CDP-diacylglycerol. Fifth, CDP-diacylglycerol--glycerol-3-phosphate 3-phosphatidyltransferase synthesizes phosphatidylglycerophosphate (PGP). Sixth, phosphatidylglycerophosphatase and protein-tyrosine phosphatase dephosphorylates PGP to form phosphatidylglycerol (PG). Last, cardiolipin synthase catalyzes the synthesis of cardiolipin by transferring a phosphatidyl group from a second CDP-diacylglycerol to PG. It requires a divalent metal cation cofactor.

## Reactions and transport
1. NADH + Dihydroxyacetone phosphate + Hydrogen Ion => NAD + Glycerol 3-phosphate; catalyst: Glycerol-3-phosphate dehydrogenase [NAD(+)], cytoplasmic (Gpd1)
2. Glycerol 3-phosphate + cis-Vaccenoyl-CoA => Coenzyme A + LPA(18:1(11Z)/0:0); catalyst: Glycerol-3-phosphate acyltransferase 1, mitochondrial (Gpam)
3. Oleoyl-CoA + LPA(18:1(11Z)/0:0) => Coenzyme A + PA(18:1(11Z)/18:1(9Z)); catalyst: 1-acyl-sn-glycerol-3-phosphate acyltransferase epsilon (Agpat5)
4. Transport: PA(18:1(11Z)/18:1(9Z)) [Mitochondrial Outer Membrane] => PA(18:1(11Z)/18:1(9Z)) [Mitochondrial Inner Membrane]
5. Cytidine triphosphate + PA(18:1(11Z)/18:1(9Z)) => CDP-DG(18:1(11Z)/18:1(9Z)) + Pyrophosphate; catalyst: Phosphatidate cytidylyltransferase 2 (Cds2); EC 2.7.7.41
6. CDP-DG(18:1(11Z)/18:1(9Z)) + Glycerol 3-phosphate => Cytidine monophosphate + PGP(18:1(11Z)/18:1(9Z)); catalyst: CDP-diacylglycerol--glycerol-3-phosphate 3-phosphatidyltransferase, mitochondrial (Pgs1); EC 2.7.8.5
7. PGP(18:1(11Z)/18:1(9Z)) + Water => PG(18:1(11Z)/18:1(9Z)) + Phosphate; catalyst: Phosphatidylglycerophosphatase and protein-tyrosine phosphatase 1 (Ptpmt1)
8. PG(18:1(11Z)/18:1(9Z)) + CDP-DG(22:5(4Z,7Z,10Z,13Z,16Z)/16:0) => Cytidine monophosphate + CL(18:1(11Z)/18:1(9Z)/22:5(4Z,7Z,10Z,13Z,16Z)/16:0); catalyst: Cardiolipin synthase (CMP-forming) (Crls1)

## Linked pathways
Glycolysis via Dihydroxyacetone phosphate

## Proteins
Glycerol-3-phosphate acyltransferase 1, mitochondrial (Gpam, Q61586); Phosphatidylglycerophosphatase and protein-tyrosine phosphatase 1 (Ptpmt1, Q66GT5); CDP-diacylglycerol--glycerol-3-phosphate 3-phosphatidyltransferase, mitochondrial (Pgs1, Q8BHF7); Phosphatidate cytidylyltransferase 2 (Cds2, Q99L43); 1-acyl-sn-glycerol-3-phosphate acyltransferase epsilon (Agpat5, Q9D1E8); Cardiolipin synthase (CMP-forming) (Crls1, Q80ZM8); Glycerol-3-phosphate dehydrogenase [NAD(+)], cytoplasmic (Gpd1, P13707)

## Metabolites
CDP-DG(18:1(11Z)/18:1(9Z)); CDP-DG(22:5(4Z,7Z,10Z,13Z,16Z)/16:0); CL(18:1(11Z)/18:1(9Z)/22:5(4Z,7Z,10Z,13Z,16Z)/16:0); Coenzyme A; Cytidine monophosphate; Cytidine triphosphate; Dihydroxyacetone phosphate; Glycerol 3-phosphate; Hydrogen Ion; LPA(18:1(11Z)/0:0); NAD; NADH; Oleoyl-CoA; PA(18:1(11Z)/18:1(9Z)); PG(18:1(11Z)/18:1(9Z)); PGP(18:1(11Z)/18:1(9Z)); Phosphate; Pyrophosphate; Water; cis-Vaccenoyl-CoA